Cysteine and methionine metabolism in Enterococcus faecium Aus0085
Subsystem of 1305849.3 (emmamglass/Bacterial_Pathogens_GENRE_Database), a genome-scale metabolic model of Enterococcus faecium Aus0085. It holds 24 reactions and 31 genes.
The model file names no subsystems; reactions are grouped by the subsystem or pathway that their identifiers have in BiGG, VMH, KEGG or MetaCyc, so a group may be only a fragment of its pathway.
Identifiers like efc:EFAU004_02223 are KEGG genes, often of other species, which seem to stand in for this genome's matching genes.

1. L-Cystine L-Cysteine-Lyase (Deaminating) (rxn01735_c), EC 4.4.1.1, 4.4.1.8
   L-Cystine + H2O ⇌ Thiocysteine + NH3 + Pyruvate  (cytosol)
   Genes: efc:EFAU004_02223 or efc:EFAU004_00463 or tta:Theth_1508

2. Beta-cystathionase (rxn30634_c), EC 4.4.1.8
   (2R)-2-azaniumyl-4-{[(2R)-2-azaniumyl-2-carboxylatoethyl]sulfanyl}butanoate + H2O → NH3 + Pyruvate + Homocysteine  (cytosol)
   Genes: efc:EFAU004_02223 or efc:EFAU004_00463 or tta:Theth_1508

3. 5-Methyltetrahydropteroyltriglutamate---Homocysteine S-Methyltransferase (rxn35284_c), EC 2.1.1.14
   5-Methyltetrahydropteroyltri-L-glutamate + Homocysteine → Tetrahydropteroyltri-L-glutamate + L-Methionine  (cytosol)
   Genes: eft:M395_05975 or efc:EFAU004_00689

4. L-methionine:oxidized-thioredoxin S-oxidoreductase (rxn06077_c), EC 1.8.4.13, 1.8.4.14
   L-Methionine + H2O + trdox ⇌ L-Methionine S-oxide + trdrd  (cytosol)
   Genes: efc:EFAU004_01800

5. L-Methionine methanethiol-lyase (deaminating) (rxn30731_c), EC 4.4.1.11
   H2O + L-Methionine → MTTL + NH3 + 2-Oxobutyrate  (cytosol)
   Genes: cbi:CLJ_B0032

6. 5-Methyltetrahydrofolate:L-homocysteine S-methyltransferase (rxn35345_c), EC 2.1.1.13
   5-Methyltetrahydrofolate + Homocysteine ⇌ L-Methionine + Tetrahydrofolate  (cytosol)
   Genes: daa:AKL17_2636

7. 2-keto-4-methylthiobutyrate transamination (rxn32249_c), EC 2.6.1.5, 2.6.1.57
   4-methylthio 2-oxobutyrate + L-Glutamate ⇌ 2-Oxoglutarate + L-Methionine  (cytosol)
   Genes: mdv:C5Q96_00430

8. L-Cysteate:2-oxoglutarate aminotransferase (rxn33740_c), EC 2.6.1.1
   L-Cysteate + 2-Oxoglutarate ⇌ 3-Sulfopyruvate + L-Glutamate  (cytosol)
   Genes: thq:T2812B_07765

9. 3-Sulfino-L-Alanine:2-Oxoglutarate Aminotransferase (rxn33295_c), EC 2.6.1.1
   3-Sulfinoalanine + 2-Oxoglutarate ⇌ 3-Sulfinopyruvate + L-Glutamate  (cytosol)
   Genes: thq:T2812B_07765

10. CGT (rxn34671_c), EC 2.6.1.1, 2.6.1.3
   Mercaptopyruvate + L-Glutamate ⇌ 2-Oxoglutarate + L-Cysteine  (cytosol)
   Genes: thq:T2812B_07765

11. L-Cysteine Hydrogen-Sulfide-Lyase (Deaminating; Pyruvate-Forming) (rxn33352_c), EC 4.1.99.1, 4.4.1.1, 4.4.1.28
   H2O + L-Cysteine → NH3 + Pyruvate + H+ + H2S  (cytosol)
   Genes: efc:EFAU004_02223 or efc:EFAU004_00463 or tta:Theth_1508

12. O-Acetyl-L-Homoserine:Hydrogen Sulfide S-(3-Amino-3-Carboxypropyl)Transferase (rxn35281_c), EC 2.5.1.49, 4.2.99.10
   H2S + O-Acetyl-L-homoserine → Homocysteine + Acetate  (cytosol)
   Genes: mgy:MGMSRv2__0393

13. Cysteine Synthase (rxn32343_c), EC 2.5.1.47, 2.5.1.65
   H2S + O-Acetyl-L-serine → Acetate + L-Cysteine  (cytosol)
   Genes: efc:EFAU004_00464 or efau:EFAU085_01339

14. Methionine Adenosyltransferase (rxn28979_c), EC 2.5.1.6
   H2O + ATP + L-Methionine → Phosphate + PPi + S-Adenosyl-L-methionine + H+  (cytosol)
   Genes: efc:EFAU004_02593

15. DNA (cytosine-5-)-methyltransferase (rxn35283_c), EC 2.1.1.37
   DNA cytosine + S-Adenosyl-L-methionine ⇌ DNA 5-methylcytosine + S-Adenosyl-homocysteine + H+  (cytosol)
   Genes: ank:AnaeK_3948 or efc:EFAU004_01862 or foh:FORMA_13150 or blau:DQQ01_14690 or efau:EFAU085_02797 or rto:RTO_14860

16. S-Adenosyl-L-homocysteine homocysteinylribohydrolase (rxn00143_c), EC 3.2.2.9
   H2O + S-Adenosyl-homocysteine ⇌ S-Ribosylhomocysteine + Adenine  (cytosol)
   Genes: efc:EFAU004_00532

17. 5'-methylthioadenosine nucleosidase (rxn30734_c), EC 3.2.2.16, 3.2.2.9
   5-Methylthioadenosine + H2O ⇌ 5-Methylthio-D-ribose + Adenine  (cytosol)
   Genes: efc:EFAU004_00532

18. S-(5-deoxy-D-ribos-5-yl)-L-homocysteine homocysteine-lyase[(4S)-4,5-dihydroxypentan-2,3-dione-forming] (rxn14169_c), EC 4.4.1.21
   S-Ribosylhomocysteine → N-(3-Oxododecanoyl)homoserine lactone + Homocysteine  (cytosol)
   Genes: efc:EFAU004_00462

19. Serine Acetyltransferase (rxn27109_c), EC 2.3.1.30
   L-Serine + Acetyl-CoA ⇌ CoA + O-Acetyl-L-serine  (cytosol)
   Genes: tdn:Suden_1133 or efc:EFAU004_02656 or efau:EFAU085_01990

20. L-Serine hydro-lyase (deaminating) (rxn00426_c), EC 4.3.1.17
   L-Serine ⇌ Dehydroalanine + H2O  (cytosol)
   Genes: efc:EFAU004_02453 or efc:EFAU004_02454

21. D-Cysteine Desulfhydrase (rxn32748_c), EC 4.4.1.15
   D-Cysteine + H2O → NH3 + Pyruvate + H+ + H2S  (cytosol)
   Genes: rto:RTO_27220

22. Homoserine O-Succinyltransferase (rxn33981_c), EC 2.3.1.46
   Succinyl-CoA + L-Homoserine → O-Succinyl-L-homoserine + CoA  (cytosol)
   Genes: mvn:Mevan_0172

23. Acetyl-CoA:L-homoserine O-acetyltransferase (rxn01303_c), EC 2.3.1.31
   Acetyl-CoA + L-Homoserine → CoA + O-Acetyl-L-homoserine  (cytosol)
   Genes: mvn:Mevan_0172

24. 3-Mercaptolactate:NAD+ oxidoreductase (rxn02228_c), EC 1.1.1.27
   3-Mercaptolactate + NAD ⇌ NADH + H+ + Mercaptopyruvate  (cytosol)
   Genes: efc:EFAU004_00945 or efc:EFAU004_02608

Genes: mgy:MGMSRv2__0393, ank:AnaeK_3948, efc:EFAU004_01862, foh:FORMA_13150, blau:DQQ01_14690, efau:EFAU085_02797, rto:RTO_14860, efc:EFAU004_01800, efc:EFAU004_02223, efc:EFAU004_00463, tta:Theth_1508, tdn:Suden_1133, efc:EFAU004_02656, efau:EFAU085_01990, efc:EFAU004_02453, efc:EFAU004_02454, efc:EFAU004_00464, efau:EFAU085_01339, efc:EFAU004_00532, thq:T2812B_07765, rto:RTO_27220, eft:M395_05975, efc:EFAU004_00689, cbi:CLJ_B0032, mvn:Mevan_0172, efc:EFAU004_00462, daa:AKL17_2636, efc:EFAU004_00945, efc:EFAU004_02608, mdv:C5Q96_00430, efc:EFAU004_02593